filtered-Reactions.tbl (DriesClose/Validation-PaRMMoSaHN): adipate biosynthesis
Organism: an organism or community that the file does not name
20 reactions and 3 genes.

1. Succinyl-CoA:acetyl-CoA C-acyltransferase (rxn00598_c0), EC 2.3.1.9, 2.3.1.16
   CoA + 3-Oxoadipyl-CoA → Acetyl-CoA + Succinyl-CoA  (cytosol)
   Genes: BCPNCO_14705 or BCPNCO_19510

2. (S)-3-Hydroxybutanoyl-CoA:NAD+ oxidoreductase (rxn01451_c0), EC 1.1.1.35
   NAD + (S)-3-Hydroxybutyryl-CoA ⇌ H+ + NADH + Acetoacetyl-CoA  (cytosol)
   Genes: BCPNCO_13885

3. (S)-3-Hydroxyhexadecanoyl-CoA:NAD+ oxidoreductase (rxn03239_c0), EC 1.1.1.35
   NAD + (S)-3-Hydroxyhexadecanoyl-CoA ⇌ H+ + NADH + 3-Oxopalmitoyl-CoA  (cytosol)
   Genes: BCPNCO_13885

4. (S)-3-Hydroxydodecanoyl-CoA:NAD+ oxidoreductase (rxn03242_c0), EC 1.1.1.35
   NAD + (S)-3-Hydroxydodecanoyl-CoA ⇌ H+ + NADH + 3-Oxododecanoyl-CoA  (cytosol)
   Genes: BCPNCO_13885

5. (S)-Hydroxydecanoyl-CoA:NAD+ oxidoreductase (rxn03244_c0), EC 1.1.1.35
   NAD + (S)-Hydroxydecanoyl-CoA ⇌ H+ + NADH + 3-Oxodecanoyl-CoA  (cytosol)
   Genes: BCPNCO_13885

6. (S)-Hydroxyoctanoyl-CoA:NAD+ oxidoreductase (rxn03246_c0), EC 1.1.1.35
   NAD + (S)-Hydroxyoctanoyl-CoA ⇌ H+ + NADH + 3-Oxooctanoyl-CoA  (cytosol)
   Genes: BCPNCO_13885

7. (S)-Hydroxyhexanoyl-CoA:NAD+ oxidoreductase (rxn03249_c0), EC 1.1.1.35
   NAD + (S)-Hydroxyhexanoyl-CoA ⇌ H+ + NADH + 3-Oxohexanoyl-CoA  (cytosol)
   Genes: BCPNCO_13885

8. 3alpha,7alpha,24-trihydroxy-5beta-cholestanoyl-CoA:NAD+ oxidoreductase (rxn03287_c0), EC 1.1.1.35
   NAD + 3alpha,7alpha,24-Trihydroxy-5beta-cholestanoyl-CoA ⇌ H+ + NADH + 3alpha,7alpha-Dihydroxy-5beta-24-oxocholestanoyl-CoA  (cytosol)
   Genes: BCPNCO_13885

9. 3alpha,7alpha,12alpha,24-tetrahydroxy-5beta-cholestanoyl-CoA:NAD+ oxidoreductase (rxn03289_c0), EC 1.1.1.35
   NAD + 3alpha,7alpha,12alpha,24-Tetrahydroxy-5beta-cholestanoyl-CoA ⇌ H+ + NADH + 3alpha,7alpha,12alpha-Trihydroxy-5beta-24-oxocholestanoyl-CoA  (cytosol)
   Genes: BCPNCO_13885

10. 3alpha,7alpha,12alpha,24-tetrahydroxy-5beta-cholestanoyl-CoA:NAD+ oxidoreductase (rxn15495_c0), EC 1.1.1.35
   NAD + (24R,25R)-3alpha,7alpha,12alpha,24-Tetrahydroxy-5beta-cholestan-26- oyl-CoA ⇌ H+ + NADH + 3alpha,7alpha,12alpha-Trihydroxy-5beta-24-oxocholestanoyl-CoA  (cytosol)
   Genes: BCPNCO_13885

11. (3S)-3-Hydroxyacyl-CoA:NAD+ oxidoreductase (rxn03860_c0), EC 1.1.1.35
   NAD + (Hydroxymethylphenyl)succinyl-CoA ⇌ H+ + NADH + Benzoylsuccinyl-CoA  (cytosol)
   Genes: BCPNCO_13885

12. (S)-3-hydroxyacyl-CoA:NAD+ oxidoreductase (rxn04750_c0), EC 1.1.1.35
   H+ + NADH + 3-Oxoadipyl-CoA → NAD + (3S)-3-Hydroxyadipyl-CoA  (cytosol)
   Genes: BCPNCO_13885

13. (3S)-3-Hydroxyacyl-CoA:NAD+ oxidoreductase (rxn06037_c0), EC 1.1.1.35
   NAD + (S)-3-Hydroxyacyl-CoA ⇌ H+ + NADH + 3-Oxoacyl-CoA  (cytosol)
   Genes: BCPNCO_13885

14. (S)-3-Hydroxytetradecanoyl-CoA:NAD+ oxidoreductase (rxn06777_c0), EC 1.1.1.35
   H+ + NADH + 3-Oxotetradecanoyl-CoA → NAD + (S)-3-Hydroxytetradecanoyl-CoA  (cytosol)
   Genes: BCPNCO_13885

15. rxn07680 (rxn07680_c0), EC 1.1.1.35
   NAD + 3-Hydroxy-OPC8-CoA ⇌ H+ + NADH + 3-Oxo-OPC8-CoA  (cytosol)
   Genes: BCPNCO_13885

16. rxn07684 (rxn07684_c0), EC 1.1.1.35
   NAD + 3-Hydroxy-OPC6-CoA ⇌ H+ + NADH + 3-Oxo-OPC6-CoA  (cytosol)
   Genes: BCPNCO_13885

17. rxn07688 (rxn07688_c0), EC 1.1.1.35
   NAD + 3-Hydroxy-OPC4-CoA ⇌ H+ + NADH + 3-Oxo-OPC4-CoA  (cytosol)
   Genes: BCPNCO_13885

18. 3-hydroxy-5-methylhex-4-enoyl-CoA:NAD+ oxidoreductase (rxn07883_c0), EC 1.1.1.35
   NAD + 3-Hydroxy-5-methylhex-4-enoyl-CoA ⇌ H+ + NADH + 5-Methyl-3-oxo-4-hexenoyl-CoA  (cytosol)
   Genes: BCPNCO_13885

19. 3-hydroxyacyl-CoA dehydrogenase (3-oxooctadecanoyl-CoA) (rxn08700_c0), EC 1.1.1.35
   NAD + (S)-3-Hydroxyoctadecanoyl-CoA → H+ + NADH + 3-Oxostearoyl-CoA  (cytosol)
   Genes: BCPNCO_13885

20. 3-Hydroxy-2-methylpropanoate:NAD+ oxidoreductase (rxn15510_c0), EC 1.1.1.35
   NAD + (2R)-3-hydroxy-2-methylpropanoate ⇌ H+ + NADH + (2S)-2-methyl-3-oxopropanoate  (cytosol)
   Genes: BCPNCO_13885